Metabolic pathways - Mesorhizobium jarvisii (part 5 of 10)
KEGG pathway mjr01100
Organism: Mesorhizobium jarvisii (Prokaryotes > Bacteria > Alphaproteobacteria > Mesorhizobium)
Projected from a reference pathway through KEGG orthologs, so not all of it need apply to this organism.

[Formaldehyde assimilation, serine pathway (module M00346, partly present)]
(5) 2-Phospho-D-glycerate <=> Phosphoenolpyruvate. Reaction R00658 (EB229_23335), as in step 9 of module M00001.
(6) Phosphoenolpyruvate <=> Oxaloacetate. Reaction R00345. No gene is listed for this step.
(7) Oxaloacetate <=> (S)-Malate. Reaction R00342 (mdh), as in step 10 of module M00009.
(8) (S)-Malate <=> L-Malyl-CoA. ATP + (S)-Malate + CoA <=> ADP + Orthophosphate + L-Malyl-CoA (R01256, EC 6.2.1.9). Catalysed by malate-CoA ligase subunit alpha: sucD (EB229_19615); malate-CoA ligase subunit beta: EB229_19620.
(9) L-Malyl-CoA <=> Glyoxylate. Reaction R00473 (EB229_19625), as in step 5 of module M00012.
(10) Glyoxylate <=> Glycine. Reaction R00588 (EB229_19630), as in step 7 of module M00532.

[Deoxyribonucleotide biosynthesis, ADP/GDP/CDP/UDP => dATP/dGTP/dCTP/dUTP (module M00053, partly present)]
(1) ADP <=> dADP. dADP + Thioredoxin disulfide + H2O <=> Thioredoxin + ADP (R02017, EC 1.17.4.1). Catalysed by ribonucleoside-diphosphate reductase alpha chain: EB229_24335.
(2) dADP <=> dATP. ATP + dADP <=> ADP + dATP (R01137, EC 2.7.4.6). Catalysed by nucleoside-diphosphate kinase: EB229_27050.
(3) New starting compound: GDP <=> dGDP. dGDP + Thioredoxin disulfide + H2O <=> GDP + Thioredoxin (R02019, EC 1.17.4.1). Catalysed by ribonucleoside-diphosphate reductase alpha chain: EB229_24335.
(4) dGDP <=> dGTP. ATP + dGDP <=> ADP + dGTP (R01857, EC 2.7.4.6). Catalysed by nucleoside-diphosphate kinase: EB229_27050.
(5) New starting compound: CDP <=> dCDP. dCDP + Thioredoxin disulfide + H2O <=> Thioredoxin + CDP (R02024, EC 1.17.4.1). Catalysed by ribonucleoside-diphosphate reductase alpha chain: EB229_24335.
(6) dCDP <=> dCTP. ATP + dCDP <=> ADP + dCTP (R02326, EC 2.7.4.6). Catalysed by nucleoside-diphosphate kinase: EB229_27050.
(7) New starting compound: UDP <=> dUDP. dUDP + Thioredoxin disulfide + H2O <=> Thioredoxin + UDP (R02018, EC 1.17.4.1). Catalysed by ribonucleoside-diphosphate reductase alpha chain: EB229_24335.
(8) dUDP <=> dUTP. ATP + dUDP <=> ADP + dUTP (R02331, EC 2.7.4.6). Catalysed by nucleoside-diphosphate kinase: EB229_27050.

[Ethylmalonyl pathway (module M00373, partly present)]
(1) Acetyl-CoA <=> Acetoacetyl-CoA. Reaction R00238 (EB229_06790, EB229_28210, EB229_31165, EB229_34240), as in step 28 of module M00087.
(2) Acetoacetyl-CoA <=> (R)-3-Hydroxybutanoyl-CoA. (R)-3-Hydroxybutanoyl-CoA + NADP+ <=> Acetoacetyl-CoA + NADPH + H+ (R01977, EC 1.1.1.36). Catalysed by acetoacetyl-CoA reductase: phbB (EB229_06785).
(3) (R)-3-Hydroxybutanoyl-CoA <=> Crotonoyl-CoA. Reaction R03027. No gene is listed for this step.
(4) Crotonoyl-CoA <=> (2S)-Ethylmalonyl-CoA. Reaction R09291. No gene is listed for this step.
(5) (2S)-Ethylmalonyl-CoA <=> (2R)-Ethylmalonyl-CoA (R09979, EC 5.1.99.1). Catalysed by methylmalonyl-CoA/ethylmalonyl-CoA epimerase: mce.
(6) (2R)-Ethylmalonyl-CoA <=> (2S)-Methylsuccinyl-CoA. Reaction R09292. No gene is listed for this step.
(7) (2S)-Methylsuccinyl-CoA <=> 2-Methylfumaryl-CoA. Reaction R09293. No gene is listed for this step.
(8) 2-Methylfumaryl-CoA <=> L-erythro-3-Methylmalyl-CoA. Reaction R05076. No gene is listed for this step.
(9) L-erythro-3-Methylmalyl-CoA <=> Propanoyl-CoA + Glyoxylate. Propanoyl-CoA + Glyoxylate <=> L-erythro-3-Methylmalyl-CoA (R00934, EC 4.1.3.24). Catalysed by malyl-CoA/(S)-citramalyl-CoA lyase: EB229_19625.
(10) Glyoxylate <=> L-Malyl-CoA. Reaction R00473 (EB229_19625), as in step 5 of module M00012.
(11) L-Malyl-CoA <=> (S)-Malate. Reaction R10612. No gene is listed for this step.
(12) From the product of step 9: Propanoyl-CoA <=> (S)-Methylmalonyl-CoA. Reaction R01859 (EB229_21280, EB229_23480), as in step 1 of module M00741.
(13) (S)-Methylmalonyl-CoA <=> (R)-Methylmalonyl-CoA. Reaction R02765 (mce), as in step 2 of module M00741.
(14) (R)-Methylmalonyl-CoA <=> Succinyl-CoA. Reaction R00833 (EB229_28185, EB229_28190), as in step 3 of module M00741.

[C5 isoprenoid biosynthesis, non-mevalonate pathway (module M00096, partly present)]
(1) D-Glyceraldehyde 3-phosphate + Pyruvate <=> 1-Deoxy-D-xylulose 5-phosphate. Pyruvate + D-Glyceraldehyde 3-phosphate <=> 1-Deoxy-D-xylulose 5-phosphate + CO2 (R05636, EC 2.2.1.7). Catalysed by 1-deoxy-D-xylulose-5-phosphate synthase: EB229_28785.
(2) 1-Deoxy-D-xylulose 5-phosphate <=> 2-C-Methyl-D-erythritol 4-phosphate. Reaction R05688. No gene is listed for this step.
(3) 2-C-Methyl-D-erythritol 4-phosphate <=> 4-(Cytidine 5'-diphospho)-2-C-methyl-D-erythritol. 2-C-Methyl-D-erythritol 4-phosphate + CTP <=> 4-(Cytidine 5'-diphospho)-2-C-methyl-D-erythritol + Diphosphate (R05633, EC 2.7.7.60). Catalysed by 2-C-methyl-D-erythritol 4-phosphate cytidylyltransferase / 2-C-methyl-D-erythritol 2,4-cyclodiphosphate synthase: EB229_23275.
(4) 4-(Cytidine 5'-diphospho)-2-C-methyl-D-erythritol <=> 2-Phospho-4-(cytidine 5'-diphospho)-2-C-methyl-D-erythritol. 4-(Cytidine 5'-diphospho)-2-C-methyl-D-erythritol + ATP <=> 2-Phospho-4-(cytidine 5'-diphospho)-2-C-methyl-D-erythritol + ADP (R05634, EC 2.7.1.148). Catalysed by 4-diphosphocytidyl-2-C-methyl-D-erythritol kinase: EB229_29005.
(5) 2-Phospho-4-(cytidine 5'-diphospho)-2-C-methyl-D-erythritol <=> 2-C-Methyl-D-erythritol 2,4-cyclodiphosphate. 2-Phospho-4-(cytidine 5'-diphospho)-2-C-methyl-D-erythritol <=> 2-C-Methyl-D-erythritol 2,4-cyclodiphosphate + CMP (R05637, EC 4.6.1.12). Catalysed by 2-C-methyl-D-erythritol 4-phosphate cytidylyltransferase / 2-C-methyl-D-erythritol 2,4-cyclodiphosphate synthase: EB229_23275.
(6) 2-C-Methyl-D-erythritol 2,4-cyclodiphosphate <=> 1-Hydroxy-2-methyl-2-butenyl 4-diphosphate. 2-C-Methyl-D-erythritol 2,4-cyclodiphosphate + 2 Reduced ferredoxin <=> 1-Hydroxy-2-methyl-2-butenyl 4-diphosphate + H2O + 2 Oxidized ferredoxin (R08689, EC 1.17.7.1). Catalysed by (E)-4-hydroxy-3-methylbut-2-enyl-diphosphate synthase: EB229_07000. Alternatively: 1-Hydroxy-2-methyl-2-butenyl 4-diphosphate + H2O + Oxidized flavodoxin <=> 2-C-Methyl-D-erythritol 2,4-cyclodiphosphate + Reduced flavodoxin (R10859, EC 1.17.7.3). Catalysed by (E)-4-hydroxy-3-methylbut-2-enyl-diphosphate synthase: EB229_07000.
(7) 1-Hydroxy-2-methyl-2-butenyl 4-diphosphate <=> Isopentenyl diphosphate. 1-Hydroxy-2-methyl-2-butenyl 4-diphosphate + 2 Reduced ferredoxin + 2 H+ <=> Isopentenyl diphosphate + 2 Oxidized ferredoxin + H2O (R05884, EC 1.17.7.4). Catalysed by 4-hydroxy-3-methylbut-2-en-1-yl diphosphate reductase: ispH (EB229_28685).
(8) Isopentenyl diphosphate <=> Dimethylallyl diphosphate (R01123, EC 5.3.3.2). Catalysed by isopentenyl-diphosphate Delta-isomerase: EB229_31535.

[Pimeloyl-ACP biosynthesis, BioC-BioH pathway, malonyl-ACP => pimeloyl-ACP (module M00572, partly present)]
(1) Malonyl-[acyl-carrier protein] <=> Malonyl-[acp] methyl ester. Reaction R09543. No gene is listed for this step.
(2) Malonyl-[acp] methyl ester <=> 3-Ketoglutaryl-[acp] methyl ester. Malonyl-[acp] methyl ester + Malonyl-[acyl-carrier protein] <=> 3-Ketoglutaryl-[acp] methyl ester + CO2 + Acyl-carrier protein (R10115, EC 2.3.1.179, 2.3.1.41). Catalysed by 3-oxoacyl-[acyl-carrier-protein] synthase I: EB229_00055, EB229_15475; 3-oxoacyl-[acyl-carrier-protein] synthase II: EB229_20190, EB229_20195, fabF.
(3) 3-Ketoglutaryl-[acp] methyl ester <=> 3-Hydroxyglutaryl-[acp] methyl ester. 3-Ketoglutaryl-[acp] methyl ester + NADPH + H+ <=> 3-Hydroxyglutaryl-[acp] methyl ester + NADP+ (R10116, EC 1.1.1.100). Catalysed by 3-oxoacyl-[acyl-carrier protein] reductase: EB229_02630, EB229_09960, EB229_10995, EB229_12990, EB229_13610, EB229_13615, fabG, EB229_17030, EB229_18585, EB229_21540, EB229_22900, EB229_24930, EB229_31090.
(4) 3-Hydroxyglutaryl-[acp] methyl ester <=> Enoylglutaryl-[acp] methyl ester. 3-Hydroxyglutaryl-[acp] methyl ester <=> Enoylglutaryl-[acp] methyl ester + H2O (R10117, EC 4.2.1.59). Catalysed by 3-hydroxyacyl-[acyl-carrier-protein] dehydratase: fabZ.
(5) Enoylglutaryl-[acp] methyl ester <=> Glutaryl-[acp] methyl ester. Enoylglutaryl-[acp] methyl ester + NADPH + H+ <=> Glutaryl-[acp] methyl ester + NADP+ (R10118, EC 1.3.1.10). Catalysed by enoyl-[acyl-carrier protein] reductase I: fabI.
(6) Glutaryl-[acp] methyl ester <=> 3-Ketopimeloyl-[acp] methyl ester. Glutaryl-[acp] methyl ester + Malonyl-[acyl-carrier protein] <=> 3-Ketopimeloyl-[acp] methyl ester + CO2 + Acyl-carrier protein (R10119, EC 2.3.1.179, 2.3.1.41). Catalysed by 3-oxoacyl-[acyl-carrier-protein] synthase I: EB229_00055, EB229_15475; 3-oxoacyl-[acyl-carrier-protein] synthase II: EB229_20190, EB229_20195, fabF.
(7) 3-Ketopimeloyl-[acp] methyl ester <=> 3-Hydroxypimeloyl-[acp] methyl ester. 3-Ketopimeloyl-[acp] methyl ester + NADPH + H+ <=> 3-Hydroxypimeloyl-[acp] methyl ester + NADP+ (R10120, EC 1.1.1.100). Catalysed by 3-oxoacyl-[acyl-carrier protein] reductase: EB229_02630, EB229_09960, EB229_10995, EB229_12990, EB229_13610, EB229_13615, fabG, EB229_17030, EB229_18585, EB229_21540, EB229_22900, EB229_24930, EB229_31090.
(8) 3-Hydroxypimeloyl-[acp] methyl ester <=> Enoylpimeloyl-[acp] methyl ester. 3-Hydroxypimeloyl-[acp] methyl ester <=> Enoylpimeloyl-[acp] methyl ester + H2O (R10121, EC 4.2.1.59). Catalysed by 3-hydroxyacyl-[acyl-carrier-protein] dehydratase: fabZ.
(9) Enoylpimeloyl-[acp] methyl ester <=> Pimeloyl-[acyl-carrier protein] methyl ester. Enoylpimeloyl-[acp] methyl ester + NADPH + H+ <=> Pimeloyl-[acyl-carrier protein] methyl ester + NADP+ (R10122, EC 1.3.1.10). Catalysed by enoyl-[acyl-carrier protein] reductase I: fabI.
(10) Pimeloyl-[acyl-carrier protein] methyl ester <=> Pimeloyl-[acyl-carrier protein]. Reaction R09725. No gene is listed for this step.

[Leucine degradation, leucine => acetoacetate + acetyl-CoA (module M00036, partly present)]
(1) L-Leucine <=> 4-Methyl-2-oxopentanoate. L-Leucine + 2-Oxoglutarate <=> 4-Methyl-2-oxopentanoate + L-Glutamate (R01090, EC 2.6.1.42). Catalysed by branched-chain amino acid aminotransferase: EB229_11445, EB229_28125.
(2) 4-Methyl-2-oxopentanoate + Enzyme N6-(lipoyl)lysine => [Dihydrolipoyllysine-residue (2-methylpropanoyl)transferase] S-(3-methylbutanoyl)dihydrolipoyllysine. 4-Methyl-2-oxopentanoate + Thiamin diphosphate <=> 3-Methyl-1-hydroxybutyl-ThPP + CO2 (R07601, EC 1.2.4.4). Catalysed by 2-oxoisovalerate dehydrogenase E1 component subunit alpha: EB229_04555; 2-oxoisovalerate dehydrogenase E1 component subunit beta: EB229_04560; 2-oxoisovalerate dehydrogenase E1 component: EB229_02550. Then: 3-Methyl-1-hydroxybutyl-ThPP + Enzyme N6-(lipoyl)lysine <=> [Dihydrolipoyllysine-residue (2-methylpropanoyl)transferase] S-(3-methylbutanoyl)dihydrolipoyllysine + Thiamin diphosphate (R07602, EC 1.2.4.4). Catalysed by 2-oxoisovalerate dehydrogenase E1 component subunit alpha: EB229_04555; 2-oxoisovalerate dehydrogenase E1 component subunit beta: EB229_04560; 2-oxoisovalerate dehydrogenase E1 component: EB229_02550.
(3) [Dihydrolipoyllysine-residue (2-methylpropanoyl)transferase] S-(3-methylbutanoyl)dihydrolipoyllysine <=> 3-Methylbutanoyl-CoA + Enzyme N6-(dihydrolipoyl)lysine. 3-Methylbutanoyl-CoA + Enzyme N6-(dihydrolipoyl)lysine <=> CoA + [Dihydrolipoyllysine-residue (2-methylpropanoyl)transferase] S-(3-methylbutanoyl)dihydrolipoyllysine (R04097, EC 2.3.1.168). Catalysed by 2-oxoisovalerate dehydrogenase E2 component (dihydrolipoyl transacylase): EB229_04565.
(4) Enzyme N6-(dihydrolipoyl)lysine <=> Enzyme N6-(lipoyl)lysine. Reaction R07618 (lpdA, EB229_05230), as in step 6 of module M00009.
(5) From the product of step 3: 3-Methylbutanoyl-CoA <=> 3-Methylcrotonyl-CoA. 3-Methylbutanoyl-CoA + FAD <=> 3-Methylcrotonyl-CoA + FADH2 (R04095, EC 1.3.8.4, 1.3.8.7). Catalysed by acyl-CoA dehydrogenase: EB229_02230, EB229_09665; isovaleryl-CoA dehydrogenase: EB229_27765.
(6) 3-Methylcrotonyl-CoA <=> 3-Methylglutaconyl-CoA. ATP + 3-Methylcrotonyl-CoA + HCO3- <=> ADP + Orthophosphate + 3-Methylglutaconyl-CoA (R04138, EC 6.4.1.4). Catalysed by 3-methylcrotonyl-CoA carboxylase alpha subunit: EB229_27785; 3-methylcrotonyl-CoA carboxylase beta subunit: EB229_27770.
(7) 3-Methylglutaconyl-CoA <=> (S)-3-Hydroxy-3-methylglutaryl-CoA. Reaction R02085. No gene is listed for this step.
(8) (S)-3-Hydroxy-3-methylglutaryl-CoA <=> Acetoacetate. Reaction R01360. No gene is listed for this step.

[De novo pyrimidine biosynthesis, glutamine (+ PRPP) => UMP (module M00051, partly present)]
(1) L-Glutamine <=> Carbamoyl phosphate. 2 ATP + L-Glutamine + HCO3- + H2O <=> 2 ADP + Orthophosphate + L-Glutamate + Carbamoyl phosphate (R00575, EC 6.3.5.5). Catalysed by carbamoyl-phosphate synthase large subunit: EB229_11965; carbamoyl-phosphate synthase small subunit: EB229_12060.
(2) Carbamoyl phosphate <=> N-Carbamoyl-L-aspartate. Carbamoyl phosphate + L-Aspartate <=> Orthophosphate + N-Carbamoyl-L-aspartate (R01397, EC 2.1.3.2). Catalysed by aspartate carbamoyltransferase catalytic subunit: EB229_22285.
(3) N-Carbamoyl-L-aspartate <=> (S)-Dihydroorotate. (S)-Dihydroorotate + H2O <=> N-Carbamoyl-L-aspartate (R01993, EC 3.5.2.3). Catalysed by dihydroorotase: EB229_04655, EB229_22280, EB229_27540, EB229_30875.
(4) (S)-Dihydroorotate <=> Orotate. (S)-Dihydroorotate + Quinone <=> Orotate + Hydroquinone (R01868, EC 1.3.5.2). Catalysed by dihydroorotate dehydrogenase: EB229_34035.
(5) Orotate + 5-Phospho-alpha-D-ribose 1-diphosphate <=> Orotidine 5'-phosphate. Orotidine 5'-phosphate + Diphosphate <=> Orotate + 5-Phospho-alpha-D-ribose 1-diphosphate (R01870, EC 2.4.2.10). Catalysed by orotate phosphoribosyltransferase: EB229_27650.
(6) Orotidine 5'-phosphate <=> UMP. Orotidine 5'-phosphate <=> UMP + CO2 (R00965, EC 4.1.1.23). Catalysed by orotidine-5'-phosphate decarboxylase: EB229_03610.

[Pyrimidine deoxyribonucleotide biosynthesis, UDP => dTTP (module M00938, partly present)]
(1) UDP <=> dUDP. Reaction R02018 (EB229_24335), as in step 7 of module M00053.
(2) dUDP <=> dUTP. Reaction R02331 (EB229_27050), as in step 8 of module M00053.
(3) dUTP <=> dUMP. dUTP + H2O <=> dUMP + Diphosphate (R02100, EC 3.6.1.23). Catalysed by dUTP diphosphatase: EB229_00900.
(4) dUMP <=> dTMP. dUMP + 5,10-Methylenetetrahydrofolate <=> Dihydrofolate + dTMP (R02101, EC 2.1.1.45). Catalysed by thymidylate synthase: EB229_19040.
(5) dTMP <=> dTDP. ATP + dTMP <=> ADP + dTDP (R02094, EC 2.7.4.9). Catalysed by dTMP kinase: EB229_23140.
(6) dTDP <=> dTTP. ATP + dTDP <=> ADP + dTTP (R02093, EC 2.7.4.6). Catalysed by nucleoside-diphosphate kinase: EB229_27050.

[Tyrosine degradation, tyrosine => homogentisate (module M00044, partly present)]
(1) L-Tyrosine <=> 3-(4-Hydroxyphenyl)pyruvate. L-Tyrosine + 2-Oxoglutarate <=> 3-(4-Hydroxyphenyl)pyruvate + L-Glutamate (R00734, EC 2.6.1.1, 2.6.1.9). Catalysed by aspartate aminotransferase: EB229_11880, EB229_33295; aspartate aminotransferase: EB229_23225; histidinol-phosphate aminotransferase: EB229_08045, EB229_27745, EB229_30665, EB229_30745, hisC.
(2) 3-(4-Hydroxyphenyl)pyruvate <=> Homogentisate. 3-(4-Hydroxyphenyl)pyruvate + Oxygen <=> Homogentisate + CO2 (R02521, EC 1.13.11.27). Catalysed by 4-hydroxyphenylpyruvate dioxygenase: hppD (EB229_26060).
(3) Homogentisate <=> 4-Maleylacetoacetate. Homogentisate + Oxygen <=> 4-Maleylacetoacetate (R02519, EC 1.13.11.5). Catalysed by homogentisate 1,2-dioxygenase: EB229_26090.
(4) 4-Maleylacetoacetate <=> 4-Fumarylacetoacetate (R03181, EC 5.2.1.2). Catalysed by maleylacetoacetate isomerase: maiA (EB229_20370).
(5) 4-Fumarylacetoacetate <=> Acetoacetate + Fumarate. Acetoacetate + Fumarate <=> 4-Fumarylacetoacetate + H2O (R01364, EC 3.7.1.2). Catalysed by fumarylacetoacetate (FAA) hydrolase: EB229_26080.

[Ubiquinone biosynthesis, prokaryotes, chorismate (+ polyprenyl-PP) => ubiquinol (module M00117, partly present)]
(1) Chorismate <=> 4-Hydroxybenzoate. Reaction R01302. No gene is listed for this step.
(2) 4-Hydroxybenzoate + all-trans-Polyprenyl diphosphate <=> 4-Hydroxy-3-polyprenylbenzoate. all-trans-Polyprenyl diphosphate + 4-Hydroxybenzoate <=> 4-Hydroxy-3-polyprenylbenzoate + Diphosphate (R05000, EC 2.5.1.39). Catalysed by 4-hydroxybenzoate polyprenyltransferase: EB229_28910.
(3) 4-Hydroxy-3-polyprenylbenzoate <=> 2-Polyprenylphenol. Reaction R04985. No gene is listed for this step.
(4) 2-Polyprenylphenol <=> 2-Polyprenyl-6-hydroxyphenol. Reaction R08768. No gene is listed for this step.
(5) 2-Polyprenyl-6-hydroxyphenol <=> 2-Polyprenyl-6-methoxyphenol. 2-Polyprenyl-6-hydroxyphenol + S-Adenosyl-L-methionine <=> 2-Polyprenyl-6-methoxyphenol + S-Adenosyl-L-homocysteine (R08769, EC 2.1.1.222). Catalysed by 2-polyprenyl-6-hydroxyphenyl methylase / 3-demethylubiquinone-9 3-methyltransferase: ubiG (EB229_08435).
(6) 2-Polyprenyl-6-methoxyphenol <=> 2-Methoxy-6-all-trans-polyprenyl-1,4-benzoquinol. 2-Polyprenyl-6-methoxyphenol + Oxygen <=> 2-Methoxy-6-all-trans-polyprenyl-1,4-benzoquinol + H2O (R12658, EC 1.14.13.-). Catalysed by 2-octaprenyl-6-methoxyphenol hydroxylase: EB229_05390, EB229_22980.
(7) 2-Methoxy-6-all-trans-polyprenyl-1,4-benzoquinol <=> 5-Methoxy-2-methyl-3-(all-trans-polyprenyl)benzene-1,4-diol. S-Adenosyl-L-methionine + 2-Methoxy-6-all-trans-polyprenyl-1,4-benzoquinol <=> S-Adenosyl-L-homocysteine + 5-Methoxy-2-methyl-3-(all-trans-polyprenyl)benzene-1,4-diol (R09737, EC 2.1.1.201). Catalysed by demethylmenaquinone methyltransferase / 2-methoxy-6-polyprenyl-1,4-benzoquinol methylase: ubiE (EB229_09395).
(8) 5-Methoxy-2-methyl-3-(all-trans-polyprenyl)benzene-1,4-diol <=> 3-Demethylubiquinol. Reaction R12067. No gene is listed for this step.
(9) 3-Demethylubiquinol <=> Ubiquinol. S-Adenosyl-L-methionine + 3-Demethylubiquinol <=> S-Adenosyl-L-homocysteine + Ubiquinol (R12657, EC 2.1.1.64). Catalysed by 2-polyprenyl-6-hydroxyphenyl methylase / 3-demethylubiquinone-9 3-methyltransferase: ubiG.

[Pyridoxal phosphate biosynthesis, erythrose-4P => pyridoxal-P (module M00124, partly present)]
(1) D-Erythrose 4-phosphate <=> 4-Phospho-D-erythronate. Reaction R01825. No gene is listed for this step.
(2) 4-Phospho-D-erythronate <=> 2-Oxo-3-hydroxy-4-phosphobutanoate. Reaction R04210. No gene is listed for this step.
(3) 2-Oxo-3-hydroxy-4-phosphobutanoate <=> O-Phospho-4-hydroxy-L-threonine. O-Phospho-4-hydroxy-L-threonine + 2-Oxoglutarate <=> 2-Oxo-3-hydroxy-4-phosphobutanoate + L-Glutamate (R05085, EC 2.6.1.52). Catalysed by phosphoserine aminotransferase: EB229_06675.
(4) O-Phospho-4-hydroxy-L-threonine <=> 2-Amino-3-oxo-4-phosphonooxybutyrate. O-Phospho-4-hydroxy-L-threonine + NAD+ <=> 2-Amino-3-oxo-4-phosphonooxybutyrate + NADH + H+ (R05681, EC 1.1.1.262). Catalysed by 4-hydroxythreonine-4-phosphate dehydrogenase: pdxA (EB229_27230).
(5) 2-Amino-3-oxo-4-phosphonooxybutyrate <=> 3-Amino-2-oxopropyl phosphate. 2-Amino-3-oxo-4-phosphonooxybutyrate <=> 3-Amino-2-oxopropyl phosphate + CO2 (R07406, EC 1.1.1.262). Catalysed by 4-hydroxythreonine-4-phosphate dehydrogenase: pdxA.
(6) 3-Amino-2-oxopropyl phosphate <=> Pyridoxine phosphate. 3-Amino-2-oxopropyl phosphate + 1-Deoxy-D-xylulose 5-phosphate <=> Pyridoxine phosphate + Orthophosphate + 2 H2O (R05838, EC 2.6.99.2). Catalysed by pyridoxine 5-phosphate synthase: EB229_19250.
(7) Pyridoxine phosphate <=> Pyridoxal phosphate. Pyridoxine phosphate + Oxygen <=> Hydrogen peroxide + Pyridoxal phosphate (R00278, EC 1.4.3.5). Catalysed by pyridoxamine 5'-phosphate oxidase: EB229_28870.

[NAD biosynthesis, tryptophan => quinolinate => NAD (module M00912, partly present)]
(1) L-Tryptophan <=> L-Formylkynurenine. L-Tryptophan + Oxygen <=> L-Formylkynurenine (R00678, EC 1.13.11.11). Catalysed by tryptophan 2,3-dioxygenase: kynA (EB229_22545).
(2) L-Formylkynurenine <=> L-Kynurenine. Reaction R01959. No gene is listed for this step.
(3) L-Kynurenine <=> 3-Hydroxy-L-kynurenine. Reaction R01960. No gene is listed for this step.
(4) 3-Hydroxy-L-kynurenine <=> 3-Hydroxyanthranilate. 3-Hydroxy-L-kynurenine + H2O <=> 3-Hydroxyanthranilate + L-Alanine (R02668, EC 3.7.1.3). Catalysed by kynureninase: kynU (EB229_22540).
(5) 3-Hydroxyanthranilate <=> 2-Amino-3-carboxymuconate semialdehyde. Reaction R02665. No gene is listed for this step.
(6) 2-Amino-3-carboxymuconate semialdehyde <=> Quinolinate. Quinolinate + H2O <=> 2-Amino-3-carboxymuconate semialdehyde (R04293). Non-enzymatic.
(7) Quinolinate <=> Nicotinate D-ribonucleotide. Reaction R03348 (EB229_33495), as in step 3 of module M00115.
(8) Nicotinate D-ribonucleotide <=> Deamino-NAD+. Reaction R03005 (EB229_06190), as in step 4 of module M00115.
(9) Deamino-NAD+ <=> NAD+. Reaction R00189 (nadE, EB229_21500), as in step 5 of module M00115.

[Thiamine biosynthesis, prokaryotes, AIR (+ DXP/glycine) => TMP/TPP (module M00895, partly present)]
(1) Sulfur-carrier protein <=> Adenylyl-[sulfur-carrier protein]. Reaction R07459. No gene is listed for this step.
(2) Adenylyl-[sulfur-carrier protein] <=> Thiocarboxy-[sulfur-carrier protein]. Reaction R07461. No gene is listed for this step.
(3) New starting compound: Glycine <=> Iminoglycine. Glycine + Oxygen <=> Iminoglycine + Hydrogen peroxide (R07463, EC 1.4.3.19). Catalysed by glycine oxidase: thiO (EB229_33770).
(4) 1-Deoxy-D-xylulose 5-phosphate + Iminoglycine + Thiocarboxy-[sulfur-carrier protein] <=> 2-[(2R,5Z)-2-Carboxy-4-methylthiazol-5(2H)-ylidene]ethyl phosphate. 1-Deoxy-D-xylulose 5-phosphate + Iminoglycine + Thiocarboxy-[sulfur-carrier protein] <=> 2-[(2R,5Z)-2-Carboxy-4-methylthiazol-5(2H)-ylidene]ethyl phosphate + Sulfur-carrier protein + 2 H2O (R10247, EC 2.8.1.10). Catalysed by thiazole synthase: EB229_33780.
(5) 2-[(2R,5Z)-2-Carboxy-4-methylthiazol-5(2H)-ylidene]ethyl phosphate <=> 2-(2-Carboxy-4-methylthiazol-5-yl)ethyl phosphate. Reaction R09977. No gene is listed for this step.
(6) New starting compound: Aminoimidazole ribotide <=> 4-Amino-2-methyl-5-(phosphooxymethyl)pyrimidine. Aminoimidazole ribotide + S-Adenosyl-L-methionine <=> 4-Amino-2-methyl-5-(phosphooxymethyl)pyrimidine + 5'-Deoxyadenosine + L-Methionine + Formate + CO (R03472, EC 4.1.99.17). Catalysed by phosphomethylpyrimidine synthase: thiC (EB229_33765).
(7) 4-Amino-2-methyl-5-(phosphooxymethyl)pyrimidine <=> 4-Amino-5-hydroxymethyl-2-methylpyrimidine diphosphate. ATP + 4-Amino-2-methyl-5-(phosphooxymethyl)pyrimidine <=> ADP + 4-Amino-5-hydroxymethyl-2-methylpyrimidine diphosphate (R04509, EC 2.7.4.7). Catalysed by hydroxymethylpyrimidine/phosphomethylpyrimidine kinase: EB229_33790.
(8) 4-Amino-5-hydroxymethyl-2-methylpyrimidine diphosphate + 2-(2-Carboxy-4-methylthiazol-5-yl)ethyl phosphate <=> Thiamin monophosphate. 4-Amino-5-hydroxymethyl-2-methylpyrimidine diphosphate + 2-(2-Carboxy-4-methylthiazol-5-yl)ethyl phosphate <=> Thiamin monophosphate + Diphosphate + CO2 (R10712, EC 2.5.1.3). Catalysed by thiamine-phosphate pyrophosphorylase: EB229_06520, EB229_33785.
(9) Thiamin monophosphate <=> Thiamin diphosphate. Reaction R00617. No gene is listed for this step.

[Methylcitrate cycle (module M00982, partly present)]
(1) Oxaloacetate + Propanoyl-CoA <=> 2-Methylcitrate. Reaction R00931. No gene is listed for this step.
(2) 2-Methylcitrate <=> 2-Methyl-trans-aconitate. Reaction R11263. No gene is listed for this step.
(3) 2-Methyl-trans-aconitate <=> (Z)-But-2-ene-1,2,3-tricarboxylate. Reaction R11264. No gene is listed for this step.
(4) (Z)-But-2-ene-1,2,3-tricarboxylate <=> (2S,3R)-3-Hydroxybutane-1,2,3-tricarboxylate. (2S,3R)-3-Hydroxybutane-1,2,3-tricarboxylate <=> (Z)-But-2-ene-1,2,3-tricarboxylate + H2O (R04425, EC 4.2.1.99). Catalysed by aconitate hydratase A / 2-methylisocitrate dehydratase: acnA.
(5) (2S,3R)-3-Hydroxybutane-1,2,3-tricarboxylate <=> Succinate. (2S,3R)-3-Hydroxybutane-1,2,3-tricarboxylate <=> Pyruvate + Succinate (R00409, EC 4.1.3.30). Catalysed by isocitrate/methylisocitrate lyase: aceA.
(6) Succinate <=> Fumarate. Reaction R02164 (EB229_05340, EB229_05350, sdhC, sdhD), as in step 8 of module M00009.
(7) Fumarate <=> (S)-Malate. Reaction R01082 (EB229_32405, fumC), as in step 9 of module M00009.
(8) (S)-Malate <=> Oxaloacetate. Reaction R00342 (mdh), as in step 10 of module M00009.

[GABA (gamma-Aminobutyrate) shunt (module M00027, partly present)]
(1) L-Glutamate <=> 4-Aminobutanoate. Reaction R00261. No gene is listed for this step.
(2) 4-Aminobutanoate <=> Succinate semialdehyde. 4-Aminobutanoate + 2-Oxoglutarate <=> Succinate semialdehyde + L-Glutamate (R01648, EC 2.6.1.19). Catalysed by 4-aminobutyrate aminotransferase: EB229_00220. Alternatively: 4-Aminobutanoate + Pyruvate <=> Succinate semialdehyde + L-Alanine (R10178, EC 2.6.1.96). Catalysed by 4-aminobutyrate---pyruvate transaminase: EB229_13695.
(3) Succinate semialdehyde <=> Succinate. Succinate semialdehyde + NAD+ + H2O <=> Succinate + NADH + H+ (R00713, EC 1.2.1.16). Catalysed by succinate-semialdehyde dehydrogenase / glutarate-semialdehyde dehydrogenase: EB229_13415, EB229_13760, EB229_20235, EB229_32300, EB229_32410, EB229_33885. Alternatively: Succinate semialdehyde + NADP+ + H2O <=> Succinate + NADPH + H+ (R00714, EC 1.2.1.16, 1.2.1.79). Catalysed by succinate-semialdehyde dehydrogenase / glutarate-semialdehyde dehydrogenase: EB229_13415, EB229_13760, EB229_20235, EB229_32300, EB229_32410, EB229_33885.

[Assimilatory sulfate reduction, sulfate => H2S (module M00176, partly present)]
(1) Sulfate <=> Adenylyl sulfate. ATP + Sulfate <=> Diphosphate + Adenylyl sulfate (R00529, EC 2.7.7.4). Catalysed by bifunctional enzyme CysN/CysC: cysN (EB229_28400); sulfate adenylyltransferase subunit 2: cysD (EB229_28405).
(2) Adenylyl sulfate <=> 3'-Phosphoadenylyl sulfate. ATP + Adenylyl sulfate <=> ADP + 3'-Phosphoadenylyl sulfate (R00509, EC 2.7.1.25). Catalysed by bifunctional enzyme CysN/CysC: cysN.
(3) 3'-Phosphoadenylyl sulfate <=> Sulfite. Thioredoxin + 3'-Phosphoadenylyl sulfate <=> Thioredoxin disulfide + Sulfite + Adenosine 3',5'-bisphosphate (R02021, EC 1.8.4.8). Catalysed by phosphoadenosine phosphosulfate reductase: EB229_09105.
(4) Sulfite <=> Hydrogen sulfide. Hydrogen sulfide + 3 NADP+ + 3 H2O <=> Sulfite + 3 NADPH + 3 H+ (R00858, EC 1.8.1.2). Catalysed by sulfite reductase (NADPH) hemoprotein beta-component: EB229_09100.

[Phenylalanine biosynthesis, chorismate => phenylpyruvate => phenylalanine (module M00024, partly present)]
(1) Chorismate <=> Prephenate (R01715, EC 5.4.99.5). Catalysed by chorismate mutase: EB229_04930.
(2) Prephenate <=> Phenylpyruvate. Prephenate <=> Phenylpyruvate + H2O + CO2 (R01373, EC 4.2.1.51). Catalysed by prephenate dehydratase: EB229_00315.
(3) Phenylpyruvate <=> L-Phenylalanine. L-Phenylalanine + 2-Oxoglutarate <=> Phenylpyruvate + L-Glutamate (R00694, EC 2.6.1.1, 2.6.1.9). Catalysed by aspartate aminotransferase: EB229_11880, EB229_33295; aspartate aminotransferase: EB229_23225; histidinol-phosphate aminotransferase: EB229_08045, EB229_27745, EB229_30665, EB229_30745, hisC.

[Methionine degradation (module M00035, partly present)]
(1) L-Methionine <=> S-Adenosyl-L-methionine. Orthophosphate + Diphosphate + S-Adenosyl-L-methionine <=> ATP + L-Methionine + H2O (R00177, EC 2.5.1.6). Catalysed by S-adenosylmethionine synthetase: EB229_00130, EB229_32340.
(2) S-Adenosyl-L-methionine <=> S-Adenosyl-L-homocysteine. Reaction R04858. No gene is listed for this step.
(3) S-Adenosyl-L-homocysteine <=> L-Homocysteine. S-Adenosyl-L-homocysteine + H2O <=> Adenosine + L-Homocysteine (R00192, EC 3.13.2.1). Catalysed by adenosylhomocysteinase: EB229_02035.
(4) L-Serine + L-Homocysteine <=> L-Cystathionine. Reaction R01290 (EB229_04385), as in step 1 of module M00338.

[CMP-KDO biosynthesis, ribulose-5P => CMP-KDO (module M00063, partly present)]
(1) D-Ribulose 5-phosphate <=> D-Arabinose 5-phosphate. D-Arabinose 5-phosphate <=> D-Ribulose 5-phosphate (R01530, EC 5.3.1.13). Catalysed by arabinose-5-phosphate isomerase: EB229_09920.
(2) D-Arabinose 5-phosphate <=> 3-Deoxy-D-manno-octulosonate 8-phosphate. 3-Deoxy-D-manno-octulosonate 8-phosphate + Orthophosphate <=> Phosphoenolpyruvate + D-Arabinose 5-phosphate + H2O (R03254, EC 2.5.1.55). Catalysed by 2-dehydro-3-deoxyphosphooctonate aldolase (KDO 8-P synthase): EB229_23355.
(3) 3-Deoxy-D-manno-octulosonate 8-phosphate <=> 3-Deoxy-D-manno-octulosonate. Reaction R03350. No gene is listed for this step.
(4) 3-Deoxy-D-manno-octulosonate <=> CMP-3-deoxy-D-manno-octulosonate. CTP + 3-Deoxy-D-manno-octulosonate <=> Diphosphate + CMP-3-deoxy-D-manno-octulosonate (R03351, EC 2.7.7.38). Catalysed by 3-deoxy-manno-octulosonate cytidylyltransferase (CMP-KDO synthetase): EB229_00320.

[Isoleucine biosynthesis, pyruvate => 2-oxobutanoate (module M00535, partly present)]
(1) Pyruvate <=> (R)-2-Methylmalate. Reaction R07399. No gene is listed for this step.
(2) (R)-2-Methylmalate <=> 2-Methylmaleate. (R)-2-Methylmalate <=> 2-Methylmaleate + H2O (R03896, EC 4.2.1.35). Catalysed by 3-isopropylmalate/(R)-2-methylmalate dehydratase large subunit: leuC; 3-isopropylmalate/(R)-2-methylmalate dehydratase small subunit: leuD.
(3) 2-Methylmaleate <=> D-erythro-3-Methylmalate. 2-Methylmaleate + H2O <=> D-erythro-3-Methylmalate (R03898, EC 4.2.1.35). Catalysed by 3-isopropylmalate/(R)-2-methylmalate dehydratase large subunit: leuC; 3-isopropylmalate/(R)-2-methylmalate dehydratase small subunit: leuD.
(4) D-erythro-3-Methylmalate <=> 2-Oxobutanoate. 2-Oxobutanoate + CO2 + NADH + H+ <=> D-erythro-3-Methylmalate + NAD+ (R00994, EC 1.1.1.85). Catalysed by 3-isopropylmalate dehydrogenase: leuB.

[Ketone body biosynthesis, acetyl-CoA => acetoacetate/3-hydroxybutyrate/acetone (module M00088, partly present)]
(1) Acetyl-CoA <=> Acetoacetyl-CoA. Reaction R00238 (EB229_06790, EB229_28210, EB229_31165, EB229_34240), as in step 28 of module M00087.
(2) Acetoacetyl-CoA + Acetyl-CoA <=> (S)-3-Hydroxy-3-methylglutaryl-CoA. Reaction R01978. No gene is listed for this step.
